Fatty acid degradation - Sulfolobus acidocaldarius Ron12/I
KEGG pathway sacr00071
Organism: Sulfolobus acidocaldarius Ron12/I (Prokaryotes > Archaea > Thermoproteota > Sulfolobus)
Projected from a reference pathway through KEGG orthologs, so not all of it need apply to this organism.
Only part of this genome's gene assignments is listed here.
Class: Metabolism > Lipid metabolism

Reactions:
  trans-Hexadec-2-enoyl-CoA <=> (S)-3-Hydroxyhexadecanoyl-CoA. (S)-3-Hydroxyhexadecanoyl-CoA <=> trans-Hexadec-2-enoyl-CoA + H2O (R04738, EC 4.2.1.17). Catalysed by enoyl-CoA hydratase: SacRon12I_11390.
  trans-Tetradec-2-enoyl-CoA <=> (S)-3-Hydroxytetradecanoyl-CoA. (S)-3-Hydroxytetradecanoyl-CoA <=> trans-Tetradec-2-enoyl-CoA + H2O (R04740, EC 4.2.1.17). Catalysed by enoyl-CoA hydratase: SacRon12I_11390.
  2-trans-Dodecenoyl-CoA <=> (S)-3-Hydroxydodecanoyl-CoA. (S)-3-Hydroxydodecanoyl-CoA <=> 2-trans-Dodecenoyl-CoA + H2O (R04170, EC 4.2.1.17). Catalysed by enoyl-CoA hydratase: SacRon12I_11390.
  trans-Dec-2-enoyl-CoA <=> (S)-Hydroxydecanoyl-CoA. (S)-Hydroxydecanoyl-CoA <=> trans-Dec-2-enoyl-CoA + H2O (R04744, EC 4.2.1.17). Catalysed by enoyl-CoA hydratase: SacRon12I_11390.
  trans-Oct-2-enoyl-CoA <=> (S)-3-Hydroxyoctanoyl-CoA. (S)-3-Hydroxyoctanoyl-CoA <=> trans-Oct-2-enoyl-CoA + H2O (R04746, EC 4.2.1.17). Catalysed by enoyl-CoA hydratase: SacRon12I_11390.
  trans-Hex-2-enoyl-CoA <=> (S)-Hydroxyhexanoyl-CoA. (S)-Hydroxyhexanoyl-CoA <=> trans-Hex-2-enoyl-CoA + H2O (R04749, EC 4.2.1.17). Catalysed by enoyl-CoA hydratase: SacRon12I_11390.
  3-Oxohexanoyl-CoA <=> Butanoyl-CoA + Acetyl-CoA. Acetyl-CoA + Butanoyl-CoA <=> CoA + 3-Oxohexanoyl-CoA (R01177, EC 2.3.1.9). Catalysed by acetyl-CoA C-acetyltransferase: SacRon12I_11120, SacRon12I_11400.
  Crotonoyl-CoA <=> (S)-3-Hydroxybutanoyl-CoA. (S)-3-Hydroxybutanoyl-CoA <=> Crotonoyl-CoA + H2O (R03026, EC 4.2.1.17). Catalysed by enoyl-CoA hydratase: SacRon12I_11390.
  Acetoacetyl-CoA <=> Acetyl-CoA. 2 Acetyl-CoA <=> CoA + Acetoacetyl-CoA (R00238, EC 2.3.1.9). Catalysed by acetyl-CoA C-acetyltransferase: SacRon12I_11120, SacRon12I_11400.
  Hexadecanoic acid <=> Palmitoyl-CoA. ATP + Hexadecanoic acid + CoA <=> AMP + Palmitoyl-CoA + Diphosphate (R01280, EC 6.2.1.3). Catalysed by long-chain-fatty-acid---CoA ligase: SacRon12I_09735.
  Primary alcohol <=> Aldehyde. Primary alcohol + NAD+ <=> Aldehyde + NADH + H+ (R00623, EC 1.1.1.1). Catalysed by alcohol dehydrogenase, propanol-preferring: SacRon12I_10245, SacRon12I_11080.
  Aldehyde <=> Fatty acid. Aldehyde + NAD+ + H2O <=> Fatty acid + NADH + H+ (R00631, EC 1.2.1.3). Catalysed by aldehyde dehydrogenase (NAD+): SacRon12I_09100.

Modules complete in this genome:
  beta-Oxidation, acyl-CoA synthesis (M00086)
